2702.463 (emmamglass/bacterialvaginosis_interactions): Pantothenate and CoA biosynthesis
Organism: Gardnerella vaginalis
11 reactions and 6 genes.
The model file names no subsystems; reactions are grouped by the subsystem or pathway that their identifiers have in BiGG, VMH, KEGG or MetaCyc, so a group may be only a fragment of its pathway.
Gene identifiers with a prefix, such as gvh:HMPREF9231_0309, appear to be sequence matches in KEGG and can belong to other species.

1. CoA:apo-[acyl-carrier-protein] pantetheinephosphotransferase, EC 2.7.8.-, 2.7.8.7
   apo-ACP + CoA <=> ACP + Adenosine 3-5-bisphosphate  (cytosol)
   Genes: gvh:HMPREF9231_0309

2. ATP:pantothenate 4'-phosphotransferase, EC 2.7.1.33, 2.7.1.34
   Pantetheine + ATP <=> Phosphopantetheine + ADP + H+  (cytosol)
   Genes: gvg:HMPREF0421_20922

3. Pantetheine-Phosphate Adenylyltransferase, EC 2.7.7.3
   Phosphopantetheine + ATP => PPi + Dephospho-CoA  (cytosol)
   Genes: gvh:HMPREF9231_0402

4. Dephospho-Coa Kinase, EC 2.7.1.24
   Dephospho-CoA + ATP => ADP + CoA + H+  (cytosol)
   Genes: gvg:HMPREF0421_20978

5. ATP:pantothenate 4'-phosphotransferase, EC 2.7.1.33
   N-Pantothenoylcysteine + ATP <=> (R)-4'-Phosphopantothenoyl-L-cysteine + ADP + H+  (cytosol)
   Genes: gvg:HMPREF0421_20922

6. Acetolactate Synthase, EC 2.2.1.6
   2 Pyruvate + H+ => ALCTT + CO2  (cytosol)
   Genes: gvh:HMPREF9231_0674

7. (R)-pantetheine amidohydrolase, EC 3.5.1.92
   H2O + Pantetheine <=> Cysteamine + PAN  (cytosol)

8. ATP:pantothenate 4'-phosphotransferase, EC 2.7.1.33
   PAN + ATP <=> 4-phosphopantothenate + ADP + H+  (cytosol)
   Genes: gvg:HMPREF0421_20922

9. Pantothenate amidohydrolase, EC 3.5.1.22
   H2O + PAN <=> beta-Alanine + Pantoate  (cytosol)

10. (R)-Pantoate:NADP+ 2-oxidoreductase, EC 1.1.1.169
   Pantoate + NADP <=> 2-Dehydropantoate + NADPH + H+  (cytosol)
   Genes: gvh:HMPREF9231_0081

11. Dehydropantoate Hydroxymethyltransferase, EC 2.1.2.11
   H2O + 3-Methyl-2-oxobutanoate + 5-10-Methylenetetrahydrofolate <=> Tetrahydrofolate + 2-Dehydropantoate  (cytosol)